One subsystem of cerevisiaeMod2 (notblank/Sacaromises-B-and-C), a genome-scale metabolic model of Saccharomyces cerevisiae S288C: 7 reactions and 6 genes.
The model file names no subsystems; reactions are grouped by the subsystem or pathway that their identifiers have in BiGG, VMH, KEGG or MetaCyc, so a group may be only a fragment of its pathway.

- L-Serine + 5,6,7,8-Tetrahydrofolate ⇌ Glycine + H2O + 5,10-Methylenetetrahydrofolate in the mitochondria. Glycine hydroxymethyltransferase  reversible  mitochondrial (EC 2.1.2.1), encoded by SHM1.
- Glycine + H+ + Succinyl-CoA → 5-Amino-4-oxopentanoate + CO2 + CoA in the mitochondria. 5 aminolevulinate synthase (EC 2.3.1.37), encoded by HEM1.
- Glycine + H+ + Lipoamide ⇌ S aminomethyldihydrolipoamide + CO2 in the mitochondria. Glycine cleavage complex  lipoamide   mitochondrial (EC 1.4.4.2), encoded by GCV1 and GCV2 and GCV3 and LPD1.
- S aminomethyldihydrolipoamide + 5,6,7,8-Tetrahydrofolate → Dihydrolipoamide + 5,10-Methylenetetrahydrofolate + Ammonium in the mitochondria. Glycine cleavage system  lipoamide  irreversible  mitochondrial (EC 2.1.2.10), encoded by GCV1 and GCV2 and GCV3 and LPD1.
- Glycine + H+ + Lipoylprotein ⇌ S Aminomethyldihydrolipoylprotein + CO2 in the mitochondria. Glycine cleavage complex  lipoylprotein   mitochondrial (EC 1.4.4.2), encoded by GCV1 and GCV2 and GCV3 and LPD1.
- S Aminomethyldihydrolipoylprotein + 5,6,7,8-Tetrahydrofolate → Dihydrolipolprotein + 5,10-Methylenetetrahydrofolate + Ammonium in the mitochondria. Glycine cleavage complex  lipoylprotein  irreversible  mitochondrial (EC 2.1.2.10), encoded by GCV1 and GCV2 and GCV3 and LPD1.
- Dihydrolipolprotein + NAD+ ⇌ H+ + Lipoylprotein + NADH in the mitochondria. Glycine cleavage complex  lipoylprotein   mitochondrial (EC 1.8.1.4), encoded by GCV1 and GCV2 and GCV3 and LPD1.

Subsystem: Glycine, serine and threonine metabolism